One subsystem of Gut microbiome atlas model msp_1003, a genome-scale metabolic model of [Eubacterium] sp. CAG:841 (metagenomic species pangenome msp_1003): 8 reactions.
The model file names no subsystems; reactions are grouped by the subsystem or pathway that their identifiers have in BiGG, VMH, KEGG or MetaCyc, so a group may be only a fragment of its pathway.

reaction | equation | compartment | EC | gene rule | PMID
UDP-N-acetylmuramoyl-L-alanyl-D-glutamyl-L-lysine:alanyl-D-alanine | ATP + Ala-Ala + UDP-N-acetylmuramoyl-L-alanyl-D-glutamyl-L-lysine => ADP + Phosphate + H+ + UDP-N-acetylmuramoyl-L-alanyl-D-glutamyl-L-lysyl-D-alanyl-D-alanine | cytosol | 6.3.2.10 | - | -
UDP-N-acetylmuramoyl-L-alanyl-D-glutamyl-L-lysine:alanyl-D-alanine | ATP + Ala-Ala + UDP-N-acetylmuramoyl-L-alanyl-gamma-D-glutamyl-L-lysine => ADP + Phosphate + H+ + UDPMurAc(oyl-L-Ala-D-gamma-Glu-L-Lys-D-Ala-D-Ala) | cytosol | 6.3.2.10 | - | -
UDPMurAc(oyl-L-Ala-D-gamma-Glu-L-Lys-D-Ala-D-Ala):undecaprenyl- | Undecaprenylphosphate + UDPMurAc(oyl-L-Ala-D-gamma-Glu-L-Lys-D-Ala-D-Ala) <=> UMP + MurAc(oyl-L-Ala-D-gamma-Glu-L-Lys-D-Ala-D-Ala)-diphospho- undecaprenol | cytosol | 2.7.8.13 | - | -
UDPMurAc(oyl-L-Ala-D-gamma-Glu-L-Lys-D-Ala-D-Ala):undecaprenyl- | Undecaprenylphosphate + UDP-N-acetylmuramoyl-L-alanyl-D-glutamyl-6-carboxy-L-lysyl-D-alanyl- D-alanine <=> UMP + Undecaprenyl-diphospho-N-acetylmuramoyl-L-alanyl-D-glutamyl-meso-2-6-diaminopimeloyl-D-alanyl-D-alanine | cytosol | 2.7.8.13 | - | -
UDP-N-acetylglucosamine-N-acetylmuramyl-(pentapeptide)pyrophosphoryl-undecaprenol N-acetylglucosamine transferase | UDP-N-acetylglucosamine + Undecaprenyl-diphospho-N-acetylmuramoyl-L-alanyl-D-glutamyl-meso-2-6-diaminopimeloyl-D-alanyl-D-alanine <=> UDP + Undecaprenyl-diphospho-N-acetylmuramoyl--N-acetylglucosamine-L-ala-D-glu-meso-2-6-diaminopimeloyl-D-ala-D-ala | cytosol | 2.4.1.227 | - | -
UDP-N-acetylglucosamine-N-acetylmuramyl-(pentapeptide)pyrophosphoryl-undecaprenol N-acetylglucosamine transferase | UDP-N-acetylglucosamine + MurAc(oyl-L-Ala-D-gamma-Glu-L-Lys-D-Ala-D-Ala)-diphospho- undecaprenol <=> UDP + Undecaprenyl-diphospho-N-acetylmuramoyl-(N-acetylglucosamine)-L-alanyl-gamma-D-glutamyl-L-lysyl-D-alanyl-D-alanine | cytosol | 2.4.1.227 | - | -
Undecaprenyl-diphospho-N-acetylmuramoyl-(N-acetylglucosamine)- | ATP + NH3 + Undecaprenyl-diphospho-N-acetylmuramoyl-(N-acetylglucosamine)-L-alanyl-gamma-D-glutamyl-L-lysyl-D-alanyl-D-alanine => ADP + Phosphate + H+ + Undecaprenyl-diphospho-N-acetylmuramoyl-(N-acetylglucosamine)-L-alanyl-D-isoglutaminyl-L-lysyl-D-alanyl-D-alanine | cytosol | 6.3.1.2 | - | -
Undecaprenyl-diphosphate phosphohydrolase | H2O + Bactoprenyl diphosphate => Phosphate + H+ + Undecaprenylphosphate | cytosol | 3.6.1.27 | - | -

Subsystem: Peptidoglycan biosynthesis